Reactions with no subsystem in an organism or community that the file does not name (part 1 of 2)
Subsystem of GCA_900475675.1 (dienerlab/2026_strain_course), a genome-scale metabolic model of an organism or community that the file does not name. It holds 361 reactions and 77 genes.

1. trehalose transport via PEP:Pyr PTS (rxn02005_c0)
   Phosphoenolpyruvate [cytosol] + TRHL [extracellular space] => Pyruvate [cytosol] + Trehalose 6-phosphate [cytosol]
   Genes: LS483403_1_1457

2. 2-dehydro-3-deoxy-D-pentonate glycolaldehyde-lyase (pyruvate-forming) (rxn01306_c0), EC 4.1.2.28
   2-Dehydro-3-deoxy-D-xylonate <=> Pyruvate + Glycolaldehyde  (cytosol)

3. taurine:pyruvate aminotransferase (rxn03924_c0), EC 2.6.1.77
   Pyruvate + Taurine <=> L-Alanine + Sulfoacetaldehyde  (cytosol)

4. Alanine-Sodium symporter (rxn05215_c0)
   Na+ [extracellular space] + L-Alanine [extracellular space] <=> L-Alanine [cytosol] + Na+ [cytosol]
   Genes: LS483403_1_1581 or LS483403_1_715 or LS483403_1_888

5. L-alanine transport in via proton symport (rxn05496_c0)
   H+ [extracellular space] + L-Alanine [extracellular space] <=> H+ [cytosol] + L-Alanine [cytosol]
   Genes: LS483403_1_1581 or LS483403_1_715 or LS483403_1_888

6. Bacterial Gram-positive biomass reaction (bio1)
   36.5027 H2O + 0.00443444 TPP + 41.3099 ATP + 0.00443444 NAD + 0.00729445 Fe2+ + 0.00729445 fe3 + 0.00443444 GSH + 0.00443444 NADP + 0.302882 L-Glutamate + 0.302882 L-Glutamine + 0.00443444 CoA + 0.0434227 UTP + 0.00443444 FAD + 0.131708 L-Methionine + 0.00443444 S-Adenosyl-L-methionine + 0.25153 L-Serine + 0.310489 L-Alanine + 0.065235 GTP + 0.172124 L-Aspartate + 0.475006 Glycine + 0.37563 L-Lysine + 0.172124 L-Asparagine + 0.00729445 Sulfate + 0.00443444 Riboflavin + 0.0401912 CTP + 0.063239 L-Tryptophan + 0.204457 L-Phenylalanine + 0.128855 L-Tyrosine + 0.216819 L-Threonine + 0.0660919 L-Cysteine + 0.00443444 Tetrahydrofolate + 0.00443444 10-Formyltetrahydrofolate + 0.00443444 5-Methyltetrahydrofolate + 0.224427 L-Arginine + 0.403208 L-Leucine + 0.0142772 dATP + 0.00443444 Putrescine + 0.0950963 L-Histidine + 0.357086 L-Valine + 0.0277901 dGTP + 0.0142772 TTP + 0.313818 L-Isoleucine + 0.0277901 dCTP + 0.00189232 Bactoprenyl diphosphate + 0.00443444 Heme + 0.00729445 Mn2+ + 0.00729445 Zn2+ + 0.00729445 Co2+ + 0.00443444 Spermidine + 0.00443444 ACP + 0.00729445 Ca2+ + 0.00729445 Cu2+ + 0.00729445 K+ + 0.186864 L-Proline + 0.00729445 Cl- + 0.00443444 Menaquinone 8 + 0.00729445 Mg + 0.00443444 Pyridoxal phosphate + 0.00443444 2-Demethylmenaquinone 8 + 0.00443444 Calomide + 0.00443444 Siroheme + 0.00868943 Phosphatidylglycerol dioctadecanoyl + 0.00868943 Stearoylcardiolipin (B. subtilis) + 0.00868943 Diisoheptadecanoylphosphatidylglycerol + 0.00868943 Isoheptadecanoylcardiolipin (B. subtilis) + 0.00868943 Dianteisoheptadecanoylphosphatidylglycerol + 0.00868943 Anteisoheptadecanoylcardiolipin (B. subtilis) + 0.00868943 phosphatidylethanolamine dioctadecanoyl + 0.00868943 Dianteisoheptadecanoylphosphatidylethanolamine + 0.00868943 Diisoheptadecanoylphosphatidylethanolamine + 0.00189232 tcam + 0.00189232 Peptidoglycan polymer (n subunits) + 0.00189232 glycerol teichoic acid (n=45), linked, unsubstituted + 0.00189232 glycerol teichoic acid (n=45), linked, D-ala substituted + 0.00189232 glycerol teichoic acid (n=45), linked, glucose substituted + 0.00189232 Stearoyllipoteichoic acid (n=24), linked, unsubstituted + 0.00189232 Isoheptadecanoyllipoteichoic acid (n=24), linked, unsubstituted + 0.00189232 Anteisoheptadecanoyllipoteichoic acid (n=24), linked, unsubstituted + 0.00189232 Stearoyllipoteichoic acid (n=24), linked, glucose substituted + 0.00189232 Isoheptadecanoyllipoteichoic acid (n=24), linked, glucose substituted + 0.00189232 Anteisoheptadecanoyllipoteichoic acid (n=24), linked, glucose substituted + 0.00189232 Stearoyllipoteichoic acid (n=24), linked, N-acetyl-D-glucosamine + 0.00189232 Isoheptadecanoyllipoteichoic acid (n=24), linked, N-acetyl-D-glucosamine + 0.00189232 Anteisoheptadecanoyllipoteichoic acid (n=24), linked, N-acetyl-D-glucosamine + 0.00189232 Stearoyllipoteichoic acid (n=24), linked, D-alanine substituted + 0.00189232 Isoheptadecanoyllipoteichoic acid (n=24), linked, D-alanine substituted + 0.00189232 Anteisoheptadecanoyllipoteichoic acid (n=24), linked, D-alanine substituted => 0.285899 PPi + 41.2497 Phosphate + 41.257 H+ + 41.257 ADP + 0.00443444 apo-ACP + 0.00443444 Dimethylbenzimidazole + 0.00443444 Cobinamide + 0.00756929 Peptidoglycan polymer (n-1 subunits) + Biomass  (cytosol)

7. Nicotinate-nucleotide:dimethylbenzimidazole phospho-D-ribosyltransferase (rxn02897_c0), EC 2.4.2.21
   Nicotinate ribonucleotide + Dimethylbenzimidazole <=> H+ + Niacin + alpha-Ribazole 5'-phosphate  (cytosol)

8. Nicotinic acid transport via proton symport (periplasm) (rxn12806_c0)
   H+ [extracellular space] + Niacin [extracellular space] <=> H+ [cytosol] + Niacin [cytosol]

9. alpha-ribazole 5-phosphate phosphatase (rxn03150_c0), EC 3.1.3.73
   H2O + alpha-Ribazole 5'-phosphate => Phosphate + alpha-Ribazole  (cytosol)

10. Adenosylcobalamin 5'-phosphate synthase (rxn03538_c0), EC 2.7.8.26
   alpha-Ribazole + Adenosylcobinamide-GDP <=> H+ + GMP + Calomide  (cytosol)

11. ATP:cobinamide Cobeta-adenosyltransferase (rxn05029_c0), EC 2.5.1.17
   ATP + Cobinamide <=> Triphosphate + Adenosyl cobinamide  (cytosol)

12. Adenosyl cobinamide kinase (rxn03536_c0), EC 2.7.1.156
   ATP + Adenosyl cobinamide => H+ + ADP + Adenosyl cobinamide phosphate  (cytosol)

13. Adenosyl cobinamide phosphate guanyltransferase (rxn03537_c0), EC 2.7.7.62
   GTP + Adenosyl cobinamide phosphate <=> PPi + Adenosylcobinamide-GDP  (cytosol)

14. CoA:apo-[acyl-carrier-protein] pantetheinephosphotransferase (rxn06023_c0), EC 2.7.8.7
   CoA + apo-ACP <=> H+ + Adenosine 3-5-bisphosphate + ACP  (cytosol)

15. glycerol-3-phosphate acyltransferase (C14:0) (rxn08547_c0), EC 2.3.1.15
   Glycerol-3-phosphate + Myristoyl-ACP <=> ACP + 1-tetradecanoyl-sn-glycerol 3-phosphate  (cytosol)

16. Teichoic acid (unsubstituted) export (rxn10194_c0), EC 7.5.2.4
   Peptidoglycan polymer (n-1 subunits) + Prenol-45n teichoic acid <=> H+ + Undecaprenylphosphate + glycerol teichoic acid (n=45), linked, unsubstituted  (cytosol)

17. Teichoic acid (glucose substituted) export (rxn10195_c0), EC 7.5.2.4
   Peptidoglycan polymer (n-1 subunits) + Prenol-45n teichoic acid-glucose substituted <=> H+ + Undecaprenylphosphate + glycerol teichoic acid (n=45), linked, glucose substituted  (cytosol)

18. Teichoic acid (D-alanine substituted) export (rxn10196_c0), EC 7.5.2.4
   Peptidoglycan polymer (n-1 subunits) + Prenol-45n teichoic acid-alanine substituted <=> H+ + Undecaprenylphosphate + glycerol teichoic acid (n=45), linked, D-ala substituted  (cytosol)

19. Peptidoglycan subunit synthesis (rxn10199_c0)
   Undecaprenyl-diphospho-N-acetylmuramoyl--N-acetylglucosamine-L-ala-D-glu-meso-2-6-diaminopimeloyl-D-ala-D-ala + Peptidoglycan polymer (n-1 subunits) <=> Bactoprenyl diphosphate + Peptidoglycan polymer (n subunits)  (cytosol)

20. acetyl-phosphate:sulfite S-acetyltransferase (acyl-phosphate hydrolysing, 2-oxoethyl-forming) (rxn03923_c0), EC 2.3.3.15
   Phosphate + Sulfoacetaldehyde => Acetylphosphate + Sulfite  (cytosol)

21. (R)-Lactate:NAD+ oxidoreductase (rxn00500_c0), EC 1.1.1.28
   NAD + D-Lactate <=> H+ + Pyruvate + NADH  (cytosol)

22. 2-dehydro-3-deoxy-L-pentonate glycolaldehyde-lyase (pyruvate-forming) (rxn01307_c0), EC 4.1.2.28
   2-Dehydro-3-deoxy-L-pentonate <=> Pyruvate + Glycolaldehyde  (cytosol)

23. pyruvate reversible transport via proton symport (rxn05469_c0)
   H+ [extracellular space] + Pyruvate [extracellular space] <=> H+ [cytosol] + Pyruvate [cytosol]

24. ATP phosphohydrolase (polar-amino-acid-importing) (rxn05146_c0), EC 3.6.3.21
   H2O [cytosol] + ATP [cytosol] + L-Glutamate [extracellular space] => Phosphate [cytosol] + H+ [cytosol] + ADP [cytosol] + L-Glutamate [cytosol]
   Genes: LS483403_1_1089 or LS483403_1_1239 or LS483403_1_1241 or LS483403_1_249 or LS483403_1_463 or LS483403_1_970

25. chorismate:L-glutamine aminotransferase (rxn01257_c0), EC 2.6.1.85
   L-Glutamine + Chorismate <=> L-Glutamate + ADC  (cytosol)

26. beta-alanine:2-oxoglutarate aminotransferase (rxn00657_c0), EC 2.6.1.120
   2-Oxoglutarate + beta-Alanine <=> L-Glutamate + 3-Oxopropanoate  (cytosol)

27. L-Lysine:2-oxoglutarate 6-aminotransferase (rxn00317_c0), EC 2.6.1.36
   2-Oxoglutarate + L-Lysine <=> L-Glutamate + 2-Aminoadipate 6-semialdehyde  (cytosol)

28. GLUt2 (rxn05297_c0)
   L-Glutamate [extracellular space] + H+ [extracellular space] <=> H+ [cytosol] + L-Glutamate [cytosol]

29. L-2-Aminoadipate-6-semialdehyde:NAD+ 6-oxidoreductase (rxn02226_c0), EC 1.2.1.31
   H2O + NAD + 2-Aminoadipate 6-semialdehyde <=> 2 H+ + NADH + L-2-Aminoadipate  (cytosol)

30. 3-hydroxypropanoate:NAD+ oxidoreductase (rxn01174_c0), EC 1.1.1.59
   NAD + Hydracrylic acid <=> H+ + NADH + 3-Oxopropanoate  (cytosol)

31. rxn04782 (rxn04782_c0), EC 4.2.1.155
   H+ + 3-Oxopropanoate => CO2 + Acetaldehyde  (cytosol)

32. acetaldehyde transport via diffusion (extracellular to periplasm) (rxn08032_c0)
   Acetaldehyde [cytosol] <=> Acetaldehyde [extracellular space]

33. D-Glucose-ABC transport (rxn05147_c0), EC 7.5.2.-
   H2O [cytosol] + ATP [cytosol] + D-Glucose [extracellular space] => Phosphate [cytosol] + H+ [cytosol] + D-Glucose [cytosol] + ADP [cytosol]
   Genes: LS483403_1_845 or LS483403_1_929

34. D-glucose:NADP+ 1-oxidoreductase (rxn04945_c0), EC 1.1.1.119, 1.1.1.360
   D-Glucose + NADP => H+ + NADPH + Gluconolactone  (cytosol)

35. beta-D-Glucose:NADP+ 1-oxoreductase (rxn01109_c0), EC 1.1.1.119, 1.1.1.360
   beta-D-Glucose + NADP <=> H+ + NADPH + Gluconolactone  (cytosol)

36. gluconolactonase (rxn12197_c0), EC 3.1.1.17
   H2O [cytosol] + Gluconolactone [cytosol] => GLCN [cytosol] + H+ [extracellular space]

37. D-gluconate transport via proton symport, reversible (rxn05571_c0)
   H+ [extracellular space] + GLCN [extracellular space] <=> H+ [cytosol] + GLCN [cytosol]

38. D-glucose:NADP+ 1-oxidoreductase (rxn15662_c0), EC 1.1.1.119, 1.1.1.360
   NADP + ALPHA-D-GLUCOSE <=> H+ + NADPH + Gluconolactone  (cytosol)

39. ABC-type manganese permease complex (rxn05149_c0), EC 3.6.3.35, 3.A.1.15.-, 7.2.2.c
   H2O [cytosol] + ATP [cytosol] + Mn2+ [extracellular space] => Phosphate [cytosol] + H+ [cytosol] + ADP [cytosol] + Mn2+ [cytosol]
   Genes: LS483403_1_1189 or LS483403_1_427 or LS483403_1_634 or LS483403_1_714

40. manganese transport in via proton antiport (rxn05618_c0), EC 2.A.55.-.-
   2 H+ [cytosol] + Mn2+ [extracellular space] <=> Mn2+ [cytosol] + 2 H+ [extracellular space]
   Genes: LS483403_1_427 or LS483403_1_714

41. ATP phosphohydrolase (polar-amino-acid-importing) (rxn05151_c0), EC 3.6.3.21
   H2O [cytosol] + ATP [cytosol] + L-Lysine [extracellular space] => Phosphate [cytosol] + H+ [cytosol] + ADP [cytosol] + L-Lysine [cytosol]
   Genes: LS483403_1_1089 or LS483403_1_1239 or LS483403_1_249 or LS483403_1_352 or LS483403_1_463 or LS483403_1_970

42. Lysine transporter (rxn08854_c0)
   L-Lysine [extracellular space] + H+ [extracellular space] <=> H+ [cytosol] + L-Lysine [cytosol]

43. ATP phosphohydrolase (polar-amino-acid-importing) (rxn05152_c0), EC 3.6.3.21
   H2O [cytosol] + ATP [cytosol] + L-Aspartate [extracellular space] => Phosphate [cytosol] + H+ [cytosol] + ADP [cytosol] + L-Aspartate [cytosol]
   Genes: LS483403_1_1089 or LS483403_1_1239 or LS483403_1_1241 or LS483403_1_249 or LS483403_1_463 or LS483403_1_970

44. Aspartate-H+ symport (rxn05217_c0)
   L-Aspartate [extracellular space] + H+ [extracellular space] <=> H+ [cytosol] + L-Aspartate [cytosol]
   Genes: LS483403_1_1097

45. ATP phosphohydrolase (polar-amino-acid-importing) (rxn05154_c0), EC 3.6.3.21, 3.A.1.3.-
   H2O [cytosol] + ATP [cytosol] + L-Arginine [extracellular space] => Phosphate [cytosol] + H+ [cytosol] + ADP [cytosol] + L-Arginine [cytosol]
   Genes: LS483403_1_1089 or LS483403_1_1239 or LS483403_1_249 or LS483403_1_352 or LS483403_1_463 or LS483403_1_970

46. Arginine symporter (rxn05303_c0)
   L-Arginine [extracellular space] + H+ [extracellular space] <=> H+ [cytosol] + L-Arginine [cytosol]

47. ornithine transport via ABC system (rxn05156_c0), EC 3.6.3.21
   H2O [cytosol] + ATP [cytosol] + Ornithine [extracellular space] => Phosphate [cytosol] + H+ [cytosol] + ADP [cytosol] + Ornithine [cytosol]
   Genes: LS483403_1_1089 or LS483403_1_1239 or LS483403_1_249 or LS483403_1_352 or LS483403_1_463 or LS483403_1_970

48. L-ornithine carboxy-lyase (putrescine-forming) (rxn00470_c0), EC 4.1.1.17
   H+ + Ornithine => CO2 + Putrescine  (cytosol)

49. putrescine transport in via proton antiport, irreversible (rxn13392_c0)
   Putrescine [cytosol] + H+ [extracellular space] => H+ [cytosol] + Putrescine [extracellular space]

50. putrescine transport via ABC system (rxn05163_c0), EC 3.6.3.31
   H2O [cytosol] + ATP [cytosol] + Putrescine [extracellular space] => Phosphate [cytosol] + H+ [cytosol] + ADP [cytosol] + Putrescine [cytosol]
   Genes: LS483403_1_165 or LS483403_1_926 or LS483403_1_929

51. Transport of putrescine, extracellular (rxn05687_c0)
   Putrescine [extracellular space] + H+ [extracellular space] => H+ [cytosol] + Putrescine [cytosol]

52. Arginine permease (rxn05628_c0)
   Ornithine [extracellular space] + H+ [extracellular space] <=> H+ [cytosol] + Ornithine [cytosol]

53. ATP phosphohydrolase (glycerol-3-phosphate-importing) (rxn05158_c0), EC 3.6.3.20, 7.6.2.j
   H2O [cytosol] + ATP [cytosol] + Glycerol-3-phosphate [extracellular space] => Phosphate [cytosol] + H+ [cytosol] + ADP [cytosol] + Glycerol-3-phosphate [cytosol]
   Genes: LS483403_1_149 or LS483403_1_165 or LS483403_1_929

54. CTP:sn-glycerol-3-phosphate cytidylyltransferase (rxn00621_c0), EC 2.7.7.39
   CTP + Glycerol-3-phosphate <=> PPi + CDPglycerol  (cytosol)

55. CDP-glycerol:poly(glycerophosphate) glycerophosphotransferase (rxn10192_c0), EC 2.7.8.12
   45 CDPglycerol + N-Acetyl-beta-D-mannosaminyl-1,4-N-acetyl-D- glucosaminyldiphosphoundecaprenol <=> 45 H+ + 45 CMP + Prenol-45n teichoic acid  (cytosol)

56. D-alanine-poly(phosphoribitol) ligase (rxn10191_c0), EC 6.1.1.13
   45 ATP + 45 D-Alanine + Prenol-45n teichoic acid => 45 PPi + 90 H+ + 45 AMP + Prenol-45n teichoic acid-alanine substituted  (cytosol)

57. Poly(glycerol-phosphate) alpha-glucosyltransferase (rxn10193_c0), EC 2.4.1.52
   45 UDP-glucose + Prenol-45n teichoic acid <=> 45 UDP + Prenol-45n teichoic acid-glucose substituted  (cytosol)

58. stearoyl-lipoteichoic acid synthesis (n=24), linked, unsubstituted (rxn10291_c0), EC 2.7.8.12
   24 CDPglycerol + Diglucosyl-1,2 distearoylglycerol <=> 24 H+ + 24 CMP + Stearoyllipoteichoic acid (n=24), linked, unsubstituted  (cytosol)

59. stearoyl-lipoteichoic acid synthesis (n=24), linked, glucose substituted (rxn10300_c0), EC 2.4.1.52
   24 UDP-glucose + Stearoyllipoteichoic acid (n=24), linked, unsubstituted <=> 24 UDP + Stearoyllipoteichoic acid (n=24), linked, glucose substituted  (cytosol)

60. stearoyl-lipoteichoic acid synthesis (n=24), linked, N-acetylglucosamine substituted (rxn10309_c0), EC 2.7.8.-
   24 UDP-N-acetylglucosamine + Stearoyllipoteichoic acid (n=24), linked, unsubstituted <=> 24 UDP + Stearoyllipoteichoic acid (n=24), linked, N-acetyl-D-glucosamine  (cytosol)

61. stearoyl-lipoteichoic acid synthesis (n=24), unlinked, D-alanine substituted (rxn10318_c0)
   24 ATP + 24 D-Alanine + Stearoyllipoteichoic acid (n=24), linked, unsubstituted => 24 PPi + 48 H+ + 24 AMP + Stearoyllipoteichoic acid (n=24), linked, D-alanine substituted  (cytosol)

62. isoheptadecanoyl-lipoteichoic acid synthesis (n=24), linked, unsubstituted (rxn10292_c0), EC 2.7.8.12
   24 CDPglycerol + Diglucosyl-1,2 diisoheptadecanoylglycerol <=> 24 H+ + 24 CMP + Isoheptadecanoyllipoteichoic acid (n=24), linked, unsubstituted  (cytosol)

63. isoheptadecanoyl-lipoteichoic acid synthesis (n=24), linked, glucose substituted (rxn10301_c0), EC 2.4.1.52
   24 UDP-glucose + Isoheptadecanoyllipoteichoic acid (n=24), linked, unsubstituted <=> 24 UDP + Isoheptadecanoyllipoteichoic acid (n=24), linked, glucose substituted  (cytosol)

64. isoheptadecanoyl-lipoteichoic acid synthesis (n=24), linked, N-acetylglucosamine substituted (rxn10310_c0), EC 2.7.8.-
   24 UDP-N-acetylglucosamine + Isoheptadecanoyllipoteichoic acid (n=24), linked, unsubstituted <=> 24 UDP + Isoheptadecanoyllipoteichoic acid (n=24), linked, N-acetyl-D-glucosamine  (cytosol)

65. isoheptadecanoyl-lipoteichoic acid synthesis (n=24), unlinked, D-alanine substituted (rxn10319_c0)
   24 ATP + 24 D-Alanine + Isoheptadecanoyllipoteichoic acid (n=24), linked, unsubstituted => 24 PPi + 48 H+ + 24 AMP + Isoheptadecanoyllipoteichoic acid (n=24), linked, D-alanine substituted  (cytosol)

66. anteisoheptadecanoyl-lipoteichoic acid synthesis (n=24), linked, unsubstituted (rxn10293_c0), EC 2.7.8.12
   24 CDPglycerol + Diglucosyl-1,2 dianteisoheptadecanoylglycerol <=> 24 H+ + 24 CMP + Anteisoheptadecanoyllipoteichoic acid (n=24), linked, unsubstituted  (cytosol)

67. anteisoheptadecanoyl-lipoteichoic acid synthesis (n=24), linked, glucose substituted (rxn10302_c0), EC 2.4.1.52
   24 UDP-glucose + Anteisoheptadecanoyllipoteichoic acid (n=24), linked, unsubstituted <=> 24 UDP + Anteisoheptadecanoyllipoteichoic acid (n=24), linked, glucose substituted  (cytosol)

68. anteisoheptadecanoyl-lipoteichoic acid synthesis (n=24), linked, N-acetylglucosamine substituted (rxn10311_c0), EC 2.7.8.-
   24 UDP-N-acetylglucosamine + Anteisoheptadecanoyllipoteichoic acid (n=24), linked, unsubstituted <=> 24 UDP + Anteisoheptadecanoyllipoteichoic acid (n=24), linked, N-acetyl-D-glucosamine  (cytosol)

69. anteisoheptadecanoyl-lipoteichoic acid synthesis (n=24), unlinked, D-alanine substituted (rxn10320_c0)
   24 ATP + 24 D-Alanine + Anteisoheptadecanoyllipoteichoic acid (n=24), linked, unsubstituted => 24 PPi + 48 H+ + 24 AMP + Anteisoheptadecanoyllipoteichoic acid (n=24), linked, D-alanine substituted  (cytosol)

70. Phosphatidylglycerol synthase (n-C18:0) (rxn09113_c0), EC 2.7.8.5
   Glycerol-3-phosphate + CDP-1,2-dioctadecanoylglycerol => CMP + Phosphatidylglycerophosphate dioctadecanoyl  (cytosol)

71. phosphatidylglycerol phosphate phosphatase (n-C18:0) (rxn09106_c0), EC 3.1.3.27
   H2O + Phosphatidylglycerophosphate dioctadecanoyl => Phosphate + H+ + Phosphatidylglycerol dioctadecanoyl  (cytosol)

72. stearoyl-cardiolipin synthase (rxn10336_c0)
   2 Phosphatidylglycerol dioctadecanoyl <=> Glycerol + Stearoylcardiolipin (B. subtilis)  (cytosol)

73. isoheptadecanoyl-cardiolipin synthase (rxn10337_c0)
   2 Diisoheptadecanoylphosphatidylglycerol <=> Glycerol + Isoheptadecanoylcardiolipin (B. subtilis)  (cytosol)

74. anteisoheptadecanoyl-cardiolipin synthase (rxn10338_c0)
   2 Dianteisoheptadecanoylphosphatidylglycerol <=> Glycerol + Anteisoheptadecanoylcardiolipin (B. subtilis)  (cytosol)

75. glycerol:NAD+ 2-oxidoreductase (rxn00762_c0), EC 1.1.1.6
   NAD + Glycerol <=> H+ + NADH + Glycerone  (cytosol)

76. acyl-CoA:sn-glycerol-3-phosphate 1-O-acyltransferase (rxn10204_c0), EC 2.3.1.15
   Glycerol-3-phosphate + strcoa => CoA + 1-octadecanoyl-sn-glycerol 3-phosphate  (cytosol)

77. isoheptadecanoyl-glycerol-3-phosphate O-acyltransferase (rxn10205_c0), EC 2.3.1.15
   Glycerol-3-phosphate + fa11coa => CoA + 1-isoheptadecanoyl-sn-glycerol 3-phosphate  (cytosol)

78. anteisoheptadecanoyl-glycerol-3-phosphate O-acyltransferase (rxn10206_c0), EC 2.3.1.15
   Glycerol-3-phosphate + fa12coa => CoA + 1-anteisoheptadecanoyl-sn-glycerol 3-phosphate  (cytosol)

79. isoheptadecanoyl-CDPdiacylglycerol:sn-glycerol-3-phosphate 3-phosphatidyltransferase (rxn10259_c0), EC 2.7.8.5
   Glycerol-3-phosphate + CDP-1,2-diisoheptadecanoylglycerol <=> CMP + Diisoheptadecanoylphosphatidylglycerophosphate  (cytosol)

80. isoheptadecanoyl-Phosphatidylglycerophosphate phosphohydrolase (rxn10265_c0), EC 3.1.3.27
   H2O + Diisoheptadecanoylphosphatidylglycerophosphate => Phosphate + H+ + Diisoheptadecanoylphosphatidylglycerol  (cytosol)

81. anteisoheptadecanoyl-CDPdiacylglycerol:sn-glycerol-3-phosphate 3-phosphatidyltransferase (rxn10260_c0), EC 2.7.8.5
   Glycerol-3-phosphate + CDP-1,2-dianteisoheptadecanoylglycerol <=> CMP + Dianteisoheptadecanoylphosphatidylglycerophosphate  (cytosol)

82. anteisoheptadecanoyl-Phosphatidylglycerophosphate phosphohydrolase (rxn10266_c0), EC 3.1.3.27
   H2O + Dianteisoheptadecanoylphosphatidylglycerophosphate => Phosphate + H+ + Dianteisoheptadecanoylphosphatidylglycerol  (cytosol)

83. sn-glycerol-3-phosphate phosphohydrolase (rxn00610_c0), EC 3.1.3.21
   H2O + Glycerol-3-phosphate => Phosphate + Glycerol  (cytosol)

84. Acyl-CoA:sn-glycerol-3-phosphate 2-O-acyltransferase (rxn07173_c0), EC 2.3.1.15
   Glycerol-3-phosphate + Acyl-CoA => CoA + 2-Acyl-sn-glycerol 3-phosphate  (cytosol)

85. Phosphatidylglycerol synthase (n-C16:0) (rxn09111_c0), EC 2.7.8.5
   Glycerol-3-phosphate + CDP-1,2-dihexadecanoylglycerol => CMP + Phosphatidylglycerophosphate dihexadecanoyl  (cytosol)

86. D-galactose transport via ABC system (rxn05162_c0)
   H2O [cytosol] + ATP [cytosol] + Galactose [extracellular space] => Phosphate [cytosol] + H+ [cytosol] + ADP [cytosol] + Galactose [cytosol]
   Genes: LS483403_1_845 or LS483403_1_929

87. D-galactose transport in via proton symport (rxn05566_c0)
   Galactose [extracellular space] + H+ [extracellular space] <=> H+ [cytosol] + Galactose [cytosol]

88. ATP phosphohydrolase (polar-amino-acid-importing) (rxn05164_c0), EC 3.6.3.21
   H2O [cytosol] + ATP [cytosol] + L-Histidine [extracellular space] => Phosphate [cytosol] + H+ [cytosol] + ADP [cytosol] + L-Histidine [cytosol]

89. HISt2 (rxn05299_c0)
   L-Histidine [extracellular space] + H+ [extracellular space] <=> H+ [cytosol] + L-Histidine [cytosol]

90. D-xylose transport via ABC system (rxn05167_c0)
   H2O [cytosol] + ATP [cytosol] + Xylose [extracellular space] => Phosphate [cytosol] + H+ [cytosol] + ADP [cytosol] + Xylose [cytosol]
   Genes: LS483403_1_149 or LS483403_1_165 or LS483403_1_845

91. nonpolar-amino-acid-transporting ATPase (rxn05168_c0), EC 3.6.3.22
   H2O [cytosol] + ATP [cytosol] + L-Valine [extracellular space] => Phosphate [cytosol] + H+ [cytosol] + ADP [cytosol] + L-Valine [cytosol]
   Genes: LS483403_1_1089 or LS483403_1_1239 or LS483403_1_1326 or LS483403_1_1327 or LS483403_1_1328 or LS483403_1_249 or LS483403_1_352 or LS483403_1_463 or LS483403_1_970

92. L-valine transport in via sodium symport (rxn05242_c0)
   L-Valine [extracellular space] + Na+ [extracellular space] <=> L-Valine [cytosol] + Na+ [cytosol]
   Genes: LS483403_1_1410 or LS483403_1_614

93. L-valine transport in via proton symport (rxn05669_c0)
   L-Valine [extracellular space] + H+ [extracellular space] <=> H+ [cytosol] + L-Valine [cytosol]
   Genes: LS483403_1_1410 or LS483403_1_614

94. ATP phosphohydrolase (polar-amino-acid-importing) (rxn05169_c0), EC 3.6.3.21
   H2O [cytosol] + ATP [cytosol] + L-Threonine [extracellular space] => Phosphate [cytosol] + H+ [cytosol] + ADP [cytosol] + L-Threonine [cytosol]
   Genes: LS483403_1_1089 or LS483403_1_1239 or LS483403_1_1326 or LS483403_1_1327 or LS483403_1_1328 or LS483403_1_1329 or LS483403_1_249 or LS483403_1_352 or LS483403_1_463 or LS483403_1_970

95. THRt2 (rxn05300_c0)
   L-Threonine [extracellular space] + H+ [extracellular space] <=> H+ [cytosol] + L-Threonine [cytosol]

96. L-arabinose transport via ABC system (rxn05173_c0)
   H2O [cytosol] + ATP [cytosol] + L-Arabinose [extracellular space] => Phosphate [cytosol] + H+ [cytosol] + ADP [cytosol] + L-Arabinose [cytosol]
   Genes: LS483403_1_149 or LS483403_1_165 or LS483403_1_845

97. spermidine transport via ABC system (rxn05175_c0), EC 3.6.3.31
   H2O [cytosol] + ATP [cytosol] + Spermidine [extracellular space] => Phosphate [cytosol] + H+ [cytosol] + ADP [cytosol] + Spermidine [cytosol]
   Genes: LS483403_1_149 or LS483403_1_165 or LS483403_1_926 or LS483403_1_929

98. thiamine transport via ABC system (rxn05177_c0), EC 7.6.2.p
   H2O [cytosol] + ATP [cytosol] + Thiamin [extracellular space] => Phosphate [cytosol] + H+ [cytosol] + ADP [cytosol] + Thiamin [cytosol]

99. Thiamine transporter (rxn09657_c0)
   Thiamin [extracellular space] + H+ [extracellular space] <=> H+ [cytosol] + Thiamin [cytosol]
   Genes: LS483403_1_833

100. ATP:thiamine diphosphotransferase (rxn00440_c0), EC 2.7.6.2
   ATP + Thiamin => H+ + TPP + AMP  (cytosol)

101. ferrichrome transport via ABC system (rxn05188_c0)
   H2O [cytosol] + ATP [cytosol] + Ferrichrome [extracellular space] => Phosphate [cytosol] + H+ [cytosol] + ADP [cytosol] + Ferrichrome [cytosol]

102. ATP phosphohydrolase (ferric-ion-transporting) (rxn05195_c0), EC 3.6.3.30, 7.2.2.e
   H2O [cytosol] + ATP [cytosol] + fe3 [extracellular space] => Phosphate [cytosol] + H+ [cytosol] + ADP [cytosol] + fe3 [cytosol]
   Genes: LS483403_1_1341 or LS483403_1_1342 or LS483403_1_149 or LS483403_1_1575 or LS483403_1_324

103. Uracil permease (rxn05197_c0), EC 2.A.40.-.-
   H+ [extracellular space] + Uracil [extracellular space] <=> H+ [cytosol] + Uracil [cytosol]
   Genes: LS483403_1_1024

104. transport of uracil [extraorganism-cytosol](secondary symport) (rxn12368_c0)
   H+ [extracellular space] + Uracil [periplasm] <=> H+ [cytosol] + Uracil [cytosol]
   Genes: LS483403_1_1024

105. 5,6-Dihydrouracil:NADP+ oxidoreductase (rxn00720_c0), EC 1.3.1.2
   NADP + Hydrouracil <=> H+ + NADPH + Uracil  (cytosol)

106. Transport of cytidine, extracellular (rxn05198_c0)
   H+ [extracellular space] + Cytidine [extracellular space] <=> H+ [cytosol] + Cytidine [cytosol]
   Genes: LS483403_1_843 or LS483403_1_844 or LS483403_1_845

107. cytidine transport in via sodium symport (rxn10857_c0)
   Cytidine [extracellular space] + Na+ [extracellular space] <=> Cytidine [cytosol] + Na+ [cytosol]
   Genes: LS483403_1_843 or LS483403_1_844 or LS483403_1_845

108. Xanthine ion-coupled transport (rxn05202_c0), EC 2.A.40.-.-
   H+ [extracellular space] + XAN [extracellular space] <=> H+ [cytosol] + XAN [cytosol]

109. transport of xanthine [extraorganism-cytosol](secondary symport) (rxn12440_c0)
   H+ [extracellular space] + XAN [periplasm] <=> H+ [cytosol] + XAN [cytosol]

110. Guanosine ion-coupled transport (rxn05204_c0)
   H+ [extracellular space] + Guanosine [extracellular space] <=> H+ [cytosol] + Guanosine [cytosol]
   Genes: LS483403_1_301

111. transport of guanosine [extraorganism-cytosol](secondary symport) (rxn12427_c0)
   H+ [extracellular space] + Guanosine [periplasm] <=> H+ [cytosol] + Guanosine [cytosol]
   Genes: LS483403_1_301

112. Na+/malate symporter (rxn05207_c0)
   L-Malate [extracellular space] + 2 Na+ [extracellular space] <=> L-Malate [cytosol] + 2 Na+ [cytosol]
   Genes: LS483403_1_1576

113. Maltose permease MAL31 (rxn05605_c0), EC 2.A.56.-.-
   2 H+ [extracellular space] + L-Malate [extracellular space] <=> 2 H+ [cytosol] + L-Malate [cytosol]
   Genes: LS483403_1_1576

114. transport of malate [extraorganism-cytosol](secondary symport) TDT family (rxn12446_c0)
   H+ [extracellular space] + L-Malate [periplasm] <=> H+ [cytosol] + L-Malate [cytosol]
   Genes: LS483403_1_1576

115. phosphate Na+ symporter (rxn05210_c0)
   Phosphate [extracellular space] + 2 Na+ [extracellular space] <=> Phosphate [cytosol] + 2 Na+ [cytosol]

116. nonpolar-amino-acid-transporting ATPase (rxn05219_c0), EC 3.6.3.22
   H2O [cytosol] + ATP [cytosol] + L-Methionine [extracellular space] => Phosphate [cytosol] + H+ [cytosol] + ADP [cytosol] + L-Methionine [cytosol]
   Genes: LS483403_1_1325 or LS483403_1_1413

117. Biotin ABC transporter (rxn05223_c0)
   H2O [cytosol] + ATP [cytosol] + BIOT [extracellular space] => Phosphate [cytosol] + H+ [cytosol] + ADP [cytosol] + BIOT [cytosol]

118. D-glucose transport via PEP:Pyr PTS (rxn05226_c0)
   Phosphoenolpyruvate [cytosol] + D-Glucose [extracellular space] => Pyruvate [cytosol] + D-glucose-6-phosphate [cytosol]
   Genes: LS483403_1_141 or LS483403_1_155 or LS483403_1_295 or LS483403_1_296 or LS483403_1_297

119. myo-Inositol Synthesis (rxn33927_c0), EC 3.1.3.25
   H2O + D-glucose-6-phosphate => Phosphate + L-Inositol  (cytosol)

120. Myo-inositol transporter 1 (rxn05593_c0)
   H+ [extracellular space] + L-Inositol [extracellular space] <=> H+ [cytosol] + L-Inositol [cytosol]
   Genes: LS483403_1_845

121. Na+/myo-inositol symporter (periplasm) (rxn08752_c0)
   Na+ [extracellular space] + L-Inositol [extracellular space] <=> L-Inositol [cytosol] + Na+ [cytosol]
   Genes: LS483403_1_845

122. Inorganic phosphate transporter (rxn05312_c0), EC 2.A.20.-.-
   Phosphate [extracellular space] + 2 H+ [extracellular space] <=> Phosphate [cytosol] + 2 H+ [cytosol]

123. INSt2r (rxn05316_c0)
   H+ [extracellular space] + Inosine [extracellular space] <=> H+ [cytosol] + Inosine [cytosol]
   Genes: LS483403_1_843 or LS483403_1_845

124. transport of inosine [extraorganism-cytosol](secondary symport) (rxn12445_c0)
   H+ [extracellular space] + Inosine [periplasm] <=> H+ [cytosol] + Inosine [cytosol]
   Genes: LS483403_1_843 or LS483403_1_845

125. ADNt2r (rxn05318_c0)
   H+ [extracellular space] + Adenosine [extracellular space] <=> H+ [cytosol] + Adenosine [cytosol]
   Genes: LS483403_1_843 or LS483403_1_845

126. transport of adenosine [extraorganism-cytosol](secondary symport) (rxn12381_c0)
   H+ [extracellular space] + Adenosine [periplasm] <=> H+ [cytosol] + Adenosine [cytosol]
   Genes: LS483403_1_843 or LS483403_1_845

127. Ammonia transport via diffusion (rxn05466_c0)
   NH3 [extracellular space] <=> NH3 [cytosol]
   Genes: LS483403_1_1318

128. N-Acetyl-D-glucosamine transport via PEP:Pyr PTS (rxn05485_c0)
   Phosphoenolpyruvate [cytosol] + N-Acetyl-D-glucosamine [extracellular space] => Pyruvate [cytosol] + N-Acetyl-D-glucosamine 6-phosphate [cytosol]

129. cellobiose transport via PEP:Pyr PTS (rxn05518_c0)
   Phosphoenolpyruvate [cytosol] + CELB [extracellular space] => Pyruvate [cytosol] + cellobiose 6-phoshate [cytosol]
   Genes: LS483403_1_155 or LS483403_1_175

130. D-fructose transport via PEP:Pyr PTS (rxn05560_c0)
   Phosphoenolpyruvate [cytosol] + D-Fructose [extracellular space] => Pyruvate [cytosol] + D-fructose-1-phosphate [cytosol]
   Genes: LS483403_1_1005 or LS483403_1_1457 or LS483403_1_270 or LS483403_1_295 or LS483403_1_296 or LS483403_1_297 or LS483403_1_544

131. rxn12188 (rxn12188_c0), EC 3.1.3.68
   H2O + D-fructose-1-phosphate => Phosphate + D-Fructose  (cytosol)

132. D-Glucitol:NAD+ 2-oxidoreductase (rxn00634_c0), EC 1.1.1.14
   NAD + Sorbitol <=> H+ + NADH + D-Fructose  (cytosol)

133. D-glucosamine transport via PEP:Pyr PTS (rxn05569_c0)
   Phosphoenolpyruvate [cytosol] + GLUM [extracellular space] => Pyruvate [cytosol] + D-Glucosamine phosphate [cytosol]
   Genes: LS483403_1_1457 or LS483403_1_295 or LS483403_1_296 or LS483403_1_297

134. glycine transport in/out via proton symport (rxn05582_c0), EC 2.A.3.1.-
   Glycine [extracellular space] + H+ [extracellular space] <=> H+ [cytosol] + Glycine [cytosol]
   Genes: LS483403_1_715 or LS483403_1_888

135. glycine transport in via sodium symport (periplasm) (rxn08661_c0)
   Glycine [extracellular space] + Na+ [extracellular space] <=> Glycine [cytosol] + Na+ [cytosol]
   Genes: LS483403_1_715 or LS483403_1_888

136. potassium irreversible transport via proton symporter (rxn05595_c0), EC 2.A.37.-.-
   H+ [cytosol] + K+ [extracellular space] <=> H+ [extracellular space] + K+ [cytosol]
   Genes: LS483403_1_1365

137. maltose transport via PEP:Pyr PTS (rxn05607_c0)
   Phosphoenolpyruvate [cytosol] + Maltose [extracellular space] => Pyruvate [cytosol] + maltose-6-phosphate [cytosol]
   Genes: LS483403_1_141

138. D-mannose transport via PEP:Pyr PTS (rxn05610_c0)
   Phosphoenolpyruvate [cytosol] + D-Mannose [extracellular space] => Pyruvate [cytosol] + D-mannose-6-phosphate [cytosol]
   Genes: LS483403_1_1457 or LS483403_1_295 or LS483403_1_296 or LS483403_1_297

139. Na(+)-transporting ATPase (rxn05622_c0), EC 3.6.3.7, 7.2.2.1, 7.2.2.3
   H2O [cytosol] + ATP [cytosol] + Na+ [cytosol] => Phosphate [cytosol] + H+ [cytosol] + ADP [cytosol] + Na+ [extracellular space]
   Genes: LS483403_1_1189 or LS483403_1_574 or LS483403_1_576 or LS483403_1_634

140. Raffinose transport in via proton symport (rxn05643_c0)
   H+ [extracellular space] + Melitose [extracellular space] <=> H+ [cytosol] + Melitose [cytosol]
   Genes: LS483403_1_1380

141. L-rhamnose transport via proton symport (rxn05646_c0)
   H+ [extracellular space] + L-Rhamnose [extracellular space] <=> H+ [cytosol] + L-Rhamnose [cytosol]
   Genes: LS483403_1_264 or LS483403_1_265

142. salicin transport via PEP:Pyr PTS (rxn05647_c0)
   Phosphoenolpyruvate [cytosol] + Salicin [extracellular space] => Pyruvate [cytosol] + Salicin-6P [cytosol]

143. sulfate transport in via proton symport (rxn05651_c0), EC 2.A.53.-.-
   2 H+ [extracellular space] + Sulfate [extracellular space] <=> 2 H+ [cytosol] + Sulfate [cytosol]

144. sulfate transport via sodium symport (rxn12811_c0)
   2 Na+ [extracellular space] + Sulfate [extracellular space] <=> Sulfate [cytosol] + 2 Na+ [cytosol]

145. sucrose transport via PEP:Pyr PTS (rxn05655_c0)
   Phosphoenolpyruvate [cytosol] + Sucrose [extracellular space] => Pyruvate [cytosol] + 6-Phosphosucrose [cytosol]
   Genes: LS483403_1_1457

146. Xanthosine transport via proton symport (rxn05680_c0)
   H+ [extracellular space] + Xanthosine [extracellular space] <=> H+ [cytosol] + Xanthosine [cytosol]
   Genes: LS483403_1_843 or LS483403_1_845

147. L-fucose transport via proton symport (rxn05691_c0)
   H+ [extracellular space] + L-Fucose [extracellular space] <=> H+ [cytosol] + L-Fucose [cytosol]
   Genes: LS483403_1_845

148. L-alanine transport via ABC system (periplasm) (rxn08097_c0), EC 3.6.3.22
   H2O [cytosol] + ATP [cytosol] + L-Alanine [extracellular space] => Phosphate [cytosol] + H+ [cytosol] + ADP [cytosol] + L-Alanine [cytosol]
   Genes: LS483403_1_1089 or LS483403_1_1239 or LS483403_1_1326 or LS483403_1_1327 or LS483403_1_1328 or LS483403_1_1329 or LS483403_1_249 or LS483403_1_352 or LS483403_1_463 or LS483403_1_970

149. Chloride/proton antiport (rxn08233_c0)
   H+ [cytosol] + 2 Cl- [extracellular space] <=> H+ [extracellular space] + 2 Cl- [cytosol]

150. D-lactate transport via proton symport (periplasm) (rxn08350_c0)
   H+ [extracellular space] + D-Lactate [extracellular space] <=> H+ [cytosol] + D-Lactate [cytosol]
   Genes: LS483403_1_1513 or LS483403_1_1576

151. transport of d-lactate [extraorganism-cytosol](secondary symport) (rxn12366_c0)
   H+ [extracellular space] + D-Lactate [periplasm] <=> H+ [cytosol] + D-Lactate [cytosol]
   Genes: LS483403_1_1513 or LS483403_1_1576

152. Fructose transport via PEP:Pyr PTS (f6p generating) (periplasm) (rxn08535_c0)
   Phosphoenolpyruvate [cytosol] + D-Fructose [extracellular space] => Pyruvate [cytosol] + D-fructose-6-phosphate [cytosol]
   Genes: LS483403_1_1005 or LS483403_1_1457 or LS483403_1_270 or LS483403_1_295 or LS483403_1_296 or LS483403_1_297 or LS483403_1_544

153. Mercury (Hg+2) ABC transporter (periplasm) (rxn08715_c0)
   H2O [cytosol] + ATP [cytosol] + Hg2+ [cytosol] => Phosphate [cytosol] + H+ [cytosol] + ADP [cytosol] + Hg2+ [extracellular space]
   Genes: LS483403_1_1110 or LS483403_1_324 or LS483403_1_487

154. K(+)-importing ATPase (rxn08762_c0), EC 3.6.3.10, 3.6.3.12, 7.2.2.d
   H2O [cytosol] + ATP [cytosol] + K+ [extracellular space] => Phosphate [cytosol] + H+ [cytosol] + ADP [cytosol] + K+ [cytosol]
   Genes: LS483403_1_1189 or LS483403_1_634

155. maltotetraose transport via ABC system (periplasm) (rxn08877_c0), EC 3.6.3.18, 7.5.2.1
   H2O [cytosol] + ATP [cytosol] + Maltotetraose [extracellular space] => Phosphate [cytosol] + H+ [cytosol] + ADP [cytosol] + Maltotetraose [cytosol]
   Genes: LS483403_1_1083 or LS483403_1_1084 or LS483403_1_1085 or LS483403_1_149 or LS483403_1_165 or LS483403_1_929

156. Mg2+-importing ATPase (rxn08924_c0), EC 3.6.3.2, 7.2.2.m
   H2O [cytosol] + ATP [cytosol] + Mg [extracellular space] => Phosphate [cytosol] + H+ [cytosol] + ADP [cytosol] + Mg [cytosol]
   Genes: LS483403_1_1189 or LS483403_1_634

157. sucrose transport in via proton symport (rxn09658_c0)
   H+ [extracellular space] + Sucrose [extracellular space] <=> H+ [cytosol] + Sucrose [cytosol]
   Genes: LS483403_1_1380

158. maltose transport in via proton symport (rxn09673_c0)
   Maltose [extracellular space] + H+ [extracellular space] <=> H+ [cytosol] + Maltose [cytosol]
   Genes: LS483403_1_1083 or LS483403_1_1380 or LS483403_1_149 or LS483403_1_165 or LS483403_1_929

159. Lead (Pb+2) ABC transporter (rxn10344_c0)
   H2O [cytosol] + ATP [cytosol] + Pb [cytosol] => Phosphate [cytosol] + H+ [cytosol] + ADP [cytosol] + Pb [extracellular space]
   Genes: LS483403_1_1110 or LS483403_1_324 or LS483403_1_487

160. H+/K+ gastric/non-gastric P-ATPase and ABC ATPase (rxn10558_c0)
   H2O [cytosol] + ATP [cytosol] + K+ [extracellular space] => Phosphate [cytosol] + ADP [cytosol] + H+ [extracellular space] + K+ [cytosol]
   Genes: LS483403_1_1189 or LS483403_1_634

161. Na+/K+-exchanging ATPase (rxn10578_c0)
   H2O [cytosol] + ATP [cytosol] + Na+ [cytosol] + K+ [extracellular space] => Phosphate [cytosol] + H+ [cytosol] + ADP [cytosol] + Na+ [extracellular space] + K+ [cytosol]
   Genes: LS483403_1_1189 or LS483403_1_634

162. potassium sodium antiporter (rxn10820_c0)
   Na+ [extracellular space] + K+ [cytosol] <=> Na+ [cytosol] + K+ [extracellular space]
   Genes: LS483403_1_1365